Glycerophospholipid metabolism in Corynebacterium sputi DSM 45148
Subsystem of 1111729.3 (emmamglass/ProbioticsAndWomensHealth), a genome-scale metabolic model of Corynebacterium sputi DSM 45148. It holds 12 reactions and 16 genes.
The model file names no subsystems; reactions are grouped by the subsystem or pathway that their identifiers have in BiGG, VMH, KEGG or MetaCyc, so a group may be only a fragment of its pathway.
Identifiers like bcai:K788_0002907 are KEGG genes, often of other species, which seem to stand in for this genome's matching genes.

1. Phosphatidylcholine phosphatidohydrolase, EC 3.1.4.4
   Lecithin + H2O ⇌ Choline + H+ + 1,2-diacyl-sn-glycerol 3-phosphate  (cytosol)
   Genes: bcai:K788_0002907 or eba:ebA6946

2. Phosphatidylethanolamine phosphatidohydrolase, EC 3.1.4.4
   Phosphatidylethanolamine + H2O ⇌ 1,2-diacyl-sn-glycerol 3-phosphate + H+ + Aminoethanol  (cytosol)
   Genes: bcai:K788_0002907 or eba:ebA6946

3. CTP:phosphatidate cytidyltransferase, EC 2.7.7.41
   CTP + 1,2-diacyl-sn-glycerol 3-phosphate ⇌ PPi + CDP-diacylglycerol  (cytosol)
   Genes: csph:CSPHI_05350

4. CDPdiacylglycerol:sn-glycerol-3-phosphate 3-phosphatidyltransferase, EC 2.7.8.5
   CDP-diacylglycerol + Glycerol-3-phosphate ⇌ Phosphatidylglycerophosphate + CMP + H+  (cytosol)
   Genes: cxe:FOB82_11685 or csph:CSPHI_05575

5. Phsophatidyl-L-serine carboxy-lyase, EC 4.1.1.65
   ps_BS + H+ ⇌ CO2 + Phosphatidylethanolamine  (cytosol)
   Genes: ttl:TtJL18_0879 or lbl:LBL_1850

6. cardiolipin synthase, EC 2.7.8.-
   2 Phosphatidylglycerol ⇌ Cardiolipin + Glycerol  (cytosol)
   Genes: caba:SBC2_45820 or xph:XppCFBP6546_13635 or aji:C0Z10_09885 or csph:CSPHI_06600

7. Glycerophosphodiester phosphodiesterase (Glycerophosphoethanolamine), EC 3.1.4.2, 3.1.4.46
   Glycerophosphoethanolamine + H2O → H+ + Glycerol-3-phosphate + Aminoethanol  (cytosol)
   Genes: coa:DR71_858 or cxe:FOB82_05020

8. RXN-6841, EC 1.1.5.3, 1.1.99.5
   FAD + Glycerol-3-phosphate ⇌ Glycerone-phosphate + FADH2  (cytosol)
   Genes: csph:CSPHI_08700 or cgj:AR0_08730

9. 1.1.1.8-RXN, EC 1.1.1.94
   NAD + Glycerol-3-phosphate ⇌ NADH + H+ + Glycerone-phosphate  (cytosol)
   Genes: csph:CSPHI_04775

10. Glycerol-3-Phosphate Dehydrogenase (Nad(P)+)-(Nadp), EC 1.1.1.94
   NADP + Glycerol-3-phosphate ⇌ NADPH + H+ + Glycerone-phosphate  (cytosol)
   Genes: csph:CSPHI_04775

11. CTP:sn-glycerol-3-phosphate cytidylyltransferase, EC 2.7.7.39
   CTP + Glycerol-3-phosphate ⇌ PPi + CDPglycerol  (cytosol)

12. Sn-Glycero-3-Phosphocholine Glycerophosphohydrolase, EC 3.1.4.2, 3.1.4.46
   Glycerophosphocholine + H2O → H+ + Glycerol-3-phosphate + Choline  (cytosol)
   Genes: coa:DR71_858 or cxe:FOB82_05020

Genes: csph:CSPHI_08700, cgj:AR0_08730, bcai:K788_0002907, eba:ebA6946, ttl:TtJL18_0879, lbl:LBL_1850, cxe:FOB82_11685, csph:CSPHI_05575, csph:CSPHI_04775, caba:SBC2_45820, xph:XppCFBP6546_13635, aji:C0Z10_09885, csph:CSPHI_06600, csph:CSPHI_05350, coa:DR71_858, cxe:FOB82_05020